Pathway: Metabolic pathways - Adhaeribacter swui (part 1 of 7)
KEGG pathway aswu01100
Organism: Adhaeribacter swui (Prokaryotes > Bacteria > Bacteroidota > Adhaeribacter)
Projected from a reference pathway through KEGG orthologs, so not all of it need apply to this organism.
Class: Pathway map

Fatty acid biosynthesis, elongation (module M00083, complete in this genome)
(1) Acetyl-[acyl-carrier protein] + Malonyl-[acyl-carrier protein] <=> Acetoacetyl-[acp]. Acetyl-[acyl-carrier protein] + Malonyl-[acyl-carrier protein] <=> Acetoacetyl-[acp] + CO2 + Acyl-carrier protein (R04355, EC 2.3.1.179). Catalysed by 3-oxoacyl-[acyl-carrier-protein] synthase II: fabF (HUW51_05370), fabF (HUW51_23670).
(2) Acetoacetyl-[acp] <=> (3R)-3-Hydroxybutanoyl-[acyl-carrier protein]. (3R)-3-Hydroxybutanoyl-[acyl-carrier protein] + NADP+ <=> Acetoacetyl-[acp] + NADPH + H+ (R04533, EC 1.1.1.100). Catalysed by 3-oxoacyl-[acyl-carrier protein] reductase: fabG (HUW51_02310), HUW51_06870, HUW51_08875, HUW51_13340, HUW51_21060.
(3) (3R)-3-Hydroxybutanoyl-[acyl-carrier protein] <=> But-2-enoyl-[acyl-carrier protein]. (3R)-3-Hydroxybutanoyl-[acyl-carrier protein] <=> But-2-enoyl-[acyl-carrier protein] + H2O (R04428, EC 4.2.1.59). Catalysed by UDP-3-O-[3-hydroxymyristoyl] N-acetylglucosamine deacetylase / 3-hydroxyacyl-[acyl-carrier-protein] dehydratase: HUW51_04745.
(4) But-2-enoyl-[acyl-carrier protein] <=> Butyryl-[acp]. Butyryl-[acp] + NAD+ <=> But-2-enoyl-[acyl-carrier protein] + NADH + H+ (R04429, EC 1.3.1.9). Catalysed by enoyl-[acyl-carrier protein] reductase I: HUW51_06420. Alternatively: Butyryl-[acp] + NADP+ <=> But-2-enoyl-[acyl-carrier protein] + NADPH + H+ (R04430, EC 1.3.1.10). Catalysed by enoyl-[acyl-carrier protein] reductase I: HUW51_06420.
(5) Butyryl-[acp] + Malonyl-[acyl-carrier protein] <=> 3-Oxohexanoyl-[acp]. Butyryl-[acp] + Malonyl-[acyl-carrier protein] <=> 3-Oxohexanoyl-[acp] + CO2 + Acyl-carrier protein (R04952, EC 2.3.1.179). Catalysed by 3-oxoacyl-[acyl-carrier-protein] synthase II: fabF.
(6) 3-Oxohexanoyl-[acp] <=> (3R)-3-Hydroxyhexanoyl-[acyl-carrier protein]. (3R)-3-Hydroxyhexanoyl-[acyl-carrier protein] + NADP+ <=> 3-Oxohexanoyl-[acp] + NADPH + H+ (R04953, EC 1.1.1.100). Catalysed by 3-oxoacyl-[acyl-carrier protein] reductase: fabG, HUW51_06870, HUW51_08875, HUW51_13340, HUW51_21060.
(7) (3R)-3-Hydroxyhexanoyl-[acyl-carrier protein] <=> trans-Hex-2-enoyl-[acp]. (3R)-3-Hydroxyhexanoyl-[acyl-carrier protein] <=> trans-Hex-2-enoyl-[acp] + H2O (R04954, EC 4.2.1.59). Catalysed by UDP-3-O-[3-hydroxymyristoyl] N-acetylglucosamine deacetylase / 3-hydroxyacyl-[acyl-carrier-protein] dehydratase: HUW51_04745.
(8) trans-Hex-2-enoyl-[acp] <=> Hexanoyl-[acp]. Hexanoyl-[acp] + NAD+ <=> trans-Hex-2-enoyl-[acp] + NADH + H+ (R04955, EC 1.3.1.9). Catalysed by enoyl-[acyl-carrier protein] reductase I: HUW51_06420. Alternatively: Hexanoyl-[acp] + NADP+ <=> trans-Hex-2-enoyl-[acp] + NADPH + H+ (R04956, EC 1.3.1.10). Catalysed by enoyl-[acyl-carrier protein] reductase I: HUW51_06420.
(9) Hexanoyl-[acp] + Malonyl-[acyl-carrier protein] <=> 3-Oxooctanoyl-[acp]. Hexanoyl-[acp] + Malonyl-[acyl-carrier protein] <=> 3-Oxooctanoyl-[acp] + CO2 + Acyl-carrier protein (R04957, EC 2.3.1.179). Catalysed by 3-oxoacyl-[acyl-carrier-protein] synthase II: fabF.
(10) 3-Oxooctanoyl-[acp] <=> (3R)-3-Hydroxyoctanoyl-[acyl-carrier protein]. (3R)-3-Hydroxyoctanoyl-[acyl-carrier protein] + NADP+ <=> 3-Oxooctanoyl-[acp] + NADPH + H+ (R04536, EC 1.1.1.100). Catalysed by 3-oxoacyl-[acyl-carrier protein] reductase: fabG, HUW51_06870, HUW51_08875, HUW51_13340, HUW51_21060.
(11) (3R)-3-Hydroxyoctanoyl-[acyl-carrier protein] <=> trans-Oct-2-enoyl-[acp]. (3R)-3-Hydroxyoctanoyl-[acyl-carrier protein] <=> trans-Oct-2-enoyl-[acp] + H2O (R04537, EC 4.2.1.59). Catalysed by UDP-3-O-[3-hydroxymyristoyl] N-acetylglucosamine deacetylase / 3-hydroxyacyl-[acyl-carrier-protein] dehydratase: HUW51_04745.
(12) trans-Oct-2-enoyl-[acp] <=> Octanoyl-[acp]. Octanoyl-[acp] + NAD+ <=> trans-Oct-2-enoyl-[acp] + NADH + H+ (R04958, EC 1.3.1.9). Catalysed by enoyl-[acyl-carrier protein] reductase I: HUW51_06420. Alternatively: Octanoyl-[acp] + NADP+ <=> trans-Oct-2-enoyl-[acp] + NADPH + H+ (R04959, EC 1.3.1.10). Catalysed by enoyl-[acyl-carrier protein] reductase I: HUW51_06420.
(13) Octanoyl-[acp] + Malonyl-[acyl-carrier protein] <=> 3-Oxodecanoyl-[acp]. Octanoyl-[acp] + Malonyl-[acyl-carrier protein] <=> 3-Oxodecanoyl-[acp] + CO2 + Acyl-carrier protein (R04960, EC 2.3.1.179). Catalysed by 3-oxoacyl-[acyl-carrier-protein] synthase II: fabF.
(14) 3-Oxodecanoyl-[acp] <=> (3R)-3-Hydroxydecanoyl-[acyl-carrier protein]. (3R)-3-Hydroxydecanoyl-[acyl-carrier protein] + NADP+ <=> 3-Oxodecanoyl-[acp] + NADPH (R04534, EC 1.1.1.100). Catalysed by 3-oxoacyl-[acyl-carrier protein] reductase: fabG, HUW51_06870, HUW51_08875, HUW51_13340, HUW51_21060.
(15) (3R)-3-Hydroxydecanoyl-[acyl-carrier protein] <=> trans-Dec-2-enoyl-[acp]. (3R)-3-Hydroxydecanoyl-[acyl-carrier protein] <=> trans-Dec-2-enoyl-[acp] + H2O (R04535, EC 4.2.1.59). Catalysed by UDP-3-O-[3-hydroxymyristoyl] N-acetylglucosamine deacetylase / 3-hydroxyacyl-[acyl-carrier-protein] dehydratase: HUW51_04745.
(16) trans-Dec-2-enoyl-[acp] <=> Decanoyl-[acp]. Decanoyl-[acp] + NAD+ <=> trans-Dec-2-enoyl-[acp] + NADH + H+ (R04961, EC 1.3.1.9). Catalysed by enoyl-[acyl-carrier protein] reductase I: HUW51_06420. Alternatively: Decanoyl-[acp] + NADP+ <=> trans-Dec-2-enoyl-[acp] + NADPH + H+ (R04962, EC 1.3.1.10). Catalysed by enoyl-[acyl-carrier protein] reductase I: HUW51_06420.
(17) Decanoyl-[acp] + Malonyl-[acyl-carrier protein] <=> 3-Oxododecanoyl-[acp]. Decanoyl-[acp] + Malonyl-[acyl-carrier protein] <=> 3-Oxododecanoyl-[acp] + CO2 + Acyl-carrier protein (R04963, EC 2.3.1.179). Catalysed by 3-oxoacyl-[acyl-carrier-protein] synthase II: fabF.
(18) 3-Oxododecanoyl-[acp] <=> (3R)-3-Hydroxydodecanoyl-[acyl-carrier protein]. (3R)-3-Hydroxydodecanoyl-[acyl-carrier protein] + NADP+ <=> 3-Oxododecanoyl-[acp] + NADPH + H+ (R04964, EC 1.1.1.100). Catalysed by 3-oxoacyl-[acyl-carrier protein] reductase: fabG, HUW51_06870, HUW51_08875, HUW51_13340, HUW51_21060.
(19) (3R)-3-Hydroxydodecanoyl-[acyl-carrier protein] <=> trans-Dodec-2-enoyl-[acp]. (3R)-3-Hydroxydodecanoyl-[acyl-carrier protein] <=> trans-Dodec-2-enoyl-[acp] + H2O (R04965, EC 4.2.1.59). Catalysed by UDP-3-O-[3-hydroxymyristoyl] N-acetylglucosamine deacetylase / 3-hydroxyacyl-[acyl-carrier-protein] dehydratase: HUW51_04745.
(20) trans-Dodec-2-enoyl-[acp] <=> Dodecanoyl-[acyl-carrier protein]. Dodecanoyl-[acyl-carrier protein] + NAD+ <=> trans-Dodec-2-enoyl-[acp] + NADH + H+ (R04724, EC 1.3.1.9). Catalysed by enoyl-[acyl-carrier protein] reductase I: HUW51_06420. Alternatively: Dodecanoyl-[acyl-carrier protein] + NADP+ <=> trans-Dodec-2-enoyl-[acp] + NADPH + H+ (R04725, EC 1.3.1.10). Catalysed by enoyl-[acyl-carrier protein] reductase I: HUW51_06420.
(21) Dodecanoyl-[acyl-carrier protein] + Malonyl-[acyl-carrier protein] <=> 3-Oxotetradecanoyl-[acp]. Dodecanoyl-[acyl-carrier protein] + Malonyl-[acyl-carrier protein] <=> 3-Oxotetradecanoyl-[acp] + CO2 + Acyl-carrier protein (R04726, EC 2.3.1.179). Catalysed by 3-oxoacyl-[acyl-carrier-protein] synthase II: fabF.
(22) 3-Oxotetradecanoyl-[acp] <=> (3R)-3-Hydroxytetradecanoyl-[acyl-carrier protein]. (3R)-3-Hydroxytetradecanoyl-[acyl-carrier protein] + NADP+ <=> 3-Oxotetradecanoyl-[acp] + NADPH + H+ (R04566, EC 1.1.1.100). Catalysed by 3-oxoacyl-[acyl-carrier protein] reductase: fabG, HUW51_06870, HUW51_08875, HUW51_13340, HUW51_21060.
(23) (3R)-3-Hydroxytetradecanoyl-[acyl-carrier protein] <=> trans-Tetradec-2-enoyl-[acp]. (3R)-3-Hydroxytetradecanoyl-[acyl-carrier protein] <=> trans-Tetradec-2-enoyl-[acp] + H2O (R04568, EC 4.2.1.59). Catalysed by UDP-3-O-[3-hydroxymyristoyl] N-acetylglucosamine deacetylase / 3-hydroxyacyl-[acyl-carrier-protein] dehydratase: HUW51_04745.
(24) trans-Tetradec-2-enoyl-[acp] <=> Tetradecanoyl-[acp]. Tetradecanoyl-[acp] + NAD+ <=> trans-Tetradec-2-enoyl-[acp] + NADH + H+ (R04966, EC 1.3.1.9). Catalysed by enoyl-[acyl-carrier protein] reductase I: HUW51_06420. Alternatively: Tetradecanoyl-[acp] + NADP+ <=> trans-Tetradec-2-enoyl-[acp] + NADPH + H+ (R04967, EC 1.3.1.10). Catalysed by enoyl-[acyl-carrier protein] reductase I: HUW51_06420.
(25) Tetradecanoyl-[acp] + Malonyl-[acyl-carrier protein] <=> 3-Oxohexadecanoyl-[acp]. Tetradecanoyl-[acp] + Malonyl-[acyl-carrier protein] <=> 3-Oxohexadecanoyl-[acp] + CO2 + Acyl-carrier protein (R04968, EC 2.3.1.179). Catalysed by 3-oxoacyl-[acyl-carrier-protein] synthase II: fabF.
(26) 3-Oxohexadecanoyl-[acp] <=> (3R)-3-Hydroxypalmitoyl-[acyl-carrier protein]. (3R)-3-Hydroxypalmitoyl-[acyl-carrier protein] + NADP+ <=> 3-Oxohexadecanoyl-[acp] + NADPH + H+ (R04543, EC 1.1.1.100). Catalysed by 3-oxoacyl-[acyl-carrier protein] reductase: fabG, HUW51_06870, HUW51_08875, HUW51_13340, HUW51_21060.
(27) (3R)-3-Hydroxypalmitoyl-[acyl-carrier protein] <=> trans-Hexadec-2-enoyl-[acp]. (3R)-3-Hydroxypalmitoyl-[acyl-carrier protein] <=> trans-Hexadec-2-enoyl-[acp] + H2O (R04544, EC 4.2.1.59). Catalysed by UDP-3-O-[3-hydroxymyristoyl] N-acetylglucosamine deacetylase / 3-hydroxyacyl-[acyl-carrier-protein] dehydratase: HUW51_04745.
(28) trans-Hexadec-2-enoyl-[acp] <=> Hexadecanoyl-[acp]. Hexadecanoyl-[acp] + NAD+ <=> trans-Hexadec-2-enoyl-[acp] + NADH + H+ (R04969, EC 1.3.1.9). Catalysed by enoyl-[acyl-carrier protein] reductase I: HUW51_06420. Alternatively: Hexadecanoyl-[acp] + NADP+ <=> trans-Hexadec-2-enoyl-[acp] + NADPH + H+ (R04970, EC 1.3.1.10). Catalysed by enoyl-[acyl-carrier protein] reductase I: HUW51_06420.

Citrate cycle (TCA cycle, Krebs cycle) (module M00009, complete in this genome)
(1) Acetyl-CoA + Oxaloacetate <=> Citrate. Citrate + CoA <=> Acetyl-CoA + H2O + Oxaloacetate (R00351, EC 2.3.3.1). Catalysed by citrate synthase: HUW51_23235.
(2) Citrate <=> Isocitrate. Citrate <=> cis-Aconitate + H2O (R01325, EC 4.2.1.3). Catalysed by aconitate hydratase: HUW51_01295. Then: Isocitrate <=> cis-Aconitate + H2O (R01900, EC 4.2.1.3). Catalysed by aconitate hydratase: HUW51_01295. Alternatively: Citrate <=> Isocitrate (R01324, EC 4.2.1.3). Catalysed by aconitate hydratase: HUW51_01295.
(3) Isocitrate <=> 2-Oxoglutarate. Isocitrate + NADP+ <=> Oxalosuccinate + NADPH + H+ (R01899, EC 1.1.1.42). Catalysed by isocitrate dehydrogenase: HUW51_22165. Then: Oxalosuccinate <=> 2-Oxoglutarate + CO2 (R00268, EC 1.1.1.42). Catalysed by isocitrate dehydrogenase: HUW51_22165. Alternatively: Isocitrate + NADP+ <=> 2-Oxoglutarate + CO2 + NADPH + H+ (R00267, EC 1.1.1.42). Catalysed by isocitrate dehydrogenase: HUW51_22165. Alternatively: Isocitrate + NAD+ <=> 2-Oxoglutarate + CO2 + NADH + H+ (R00709, EC 1.1.1.41). Catalysed by isocitrate dehydrogenase (NAD+): HUW51_17230.
(4) 2-Oxoglutarate + Enzyme N6-(lipoyl)lysine => [Dihydrolipoyllysine-residue succinyltransferase] S-succinyldihydrolipoyllysine. 2-Oxoglutarate + Thiamin diphosphate <=> 3-Carboxy-1-hydroxypropyl-ThPP + CO2 (R00621, EC 1.2.4.2). Catalysed by 2-oxoglutarate dehydrogenase E1 component: HUW51_12800. Then: 3-Carboxy-1-hydroxypropyl-ThPP + Enzyme N6-(lipoyl)lysine <=> [Dihydrolipoyllysine-residue succinyltransferase] S-succinyldihydrolipoyllysine + Thiamin diphosphate (R03316, EC 1.2.4.2). Catalysed by 2-oxoglutarate dehydrogenase E1 component: HUW51_12800. Alternatively: 2-Oxoglutarate + Enzyme N6-(lipoyl)lysine <=> [Dihydrolipoyllysine-residue succinyltransferase] S-succinyldihydrolipoyllysine + CO2 (R01700, EC 1.2.4.2). Catalysed by 2-oxoglutarate dehydrogenase E1 component: HUW51_12800.
(5) [Dihydrolipoyllysine-residue succinyltransferase] S-succinyldihydrolipoyllysine => Succinyl-CoA + Enzyme N6-(dihydrolipoyl)lysine. Succinyl-CoA + Enzyme N6-(dihydrolipoyl)lysine <=> CoA + [Dihydrolipoyllysine-residue succinyltransferase] S-succinyldihydrolipoyllysine (R02570, EC 2.3.1.61). Catalysed by 2-oxoglutarate dehydrogenase E2 component (dihydrolipoamide succinyltransferase): HUW51_04100, odhB (HUW51_12795).
(6) Enzyme N6-(dihydrolipoyl)lysine <=> Enzyme N6-(lipoyl)lysine. Enzyme N6-(dihydrolipoyl)lysine + NAD+ <=> Enzyme N6-(lipoyl)lysine + NADH + H+ (R07618, EC 1.8.1.4). Catalysed by dihydrolipoyl dehydrogenase: lpdA (HUW51_02295), lpdA (HUW51_12785).
(7) Succinyl-CoA <=> Succinate. ATP + Succinate + CoA <=> ADP + Orthophosphate + Succinyl-CoA (R00405, EC 6.2.1.5). Catalysed by succinyl-CoA synthetase alpha subunit: sucD (HUW51_23785); succinyl-CoA synthetase beta subunit: sucC (HUW51_16790).
(8) Succinate <=> Fumarate. Quinone + Succinate <=> Hydroquinone + Fumarate (R02164, EC 1.3.5.1). Catalysed by succinate dehydrogenase flavoprotein subunit: HUW51_01340; succinate dehydrogenase iron-sulfur subunit: HUW51_01345; succinate dehydrogenase cytochrome b subunit: HUW51_01335.
(9) Fumarate <=> (S)-Malate. (S)-Malate <=> Fumarate + H2O (R01082, EC 4.2.1.2). Catalysed by fumarate hydratase, class II: fumC (HUW51_08190).
(10) (S)-Malate <=> Oxaloacetate. (S)-Malate + NAD+ <=> Oxaloacetate + NADH + H+ (R00342, EC 1.1.1.37). Catalysed by malate dehydrogenase: mdh (HUW51_06375). Alternatively: (S)-Malate + Quinone <=> Oxaloacetate + Hydroquinone (R00361, EC 1.1.5.4). Catalysed by malate dehydrogenase (quinone): HUW51_23195.

Pentose phosphate pathway (Pentose phosphate cycle) (module M00004, complete in this genome)
(1) beta-D-Glucose 6-phosphate <=> D-Glucono-1,5-lactone 6-phosphate. beta-D-Glucose 6-phosphate + NADP+ <=> D-Glucono-1,5-lactone 6-phosphate + NADPH + H+ (R02736, EC 1.1.1.363, 1.1.1.49). Catalysed by glucose-6-phosphate 1-dehydrogenase: zwf (HUW51_22410). Alternatively: beta-D-Glucose 6-phosphate + NAD+ <=> D-Glucono-1,5-lactone 6-phosphate + NADH + H+ (R10907, EC 1.1.1.363). Catalysed by glucose-6-phosphate 1-dehydrogenase: zwf.
(2) D-Glucono-1,5-lactone 6-phosphate <=> 6-Phospho-D-gluconate. D-Glucono-1,5-lactone 6-phosphate + H2O <=> 6-Phospho-D-gluconate (R02035, EC 3.1.1.31). Catalysed by 6-phosphogluconolactonase: pgl (HUW51_22405); 6-phosphogluconolactonase: HUW51_05330, HUW51_14750.
(3) 6-Phospho-D-gluconate <=> D-Ribulose 5-phosphate. 6-Phospho-D-gluconate + NADP+ <=> D-Ribulose 5-phosphate + CO2 + NADPH + H+ (R01528, EC 1.1.1.44). Catalysed by 6-phosphogluconate dehydrogenase: gndA (HUW51_22415). Alternatively: 6-Phospho-D-gluconate + NAD+ <=> D-Ribulose 5-phosphate + CO2 + NADH + H+ (R10221, EC 1.1.1.343). Catalysed by 6-phosphogluconate dehydrogenase: gndA.
(4) D-Ribulose 5-phosphate <=> D-Xylulose 5-phosphate (R01529, EC 5.1.3.1). Catalysed by ribulose-phosphate 3-epimerase: HUW51_20980.
(5) From the product of step 3: D-Ribulose 5-phosphate <=> D-Ribose 5-phosphate. D-Ribose 5-phosphate <=> D-Ribulose 5-phosphate (R01056, EC 5.3.1.6). Catalysed by ribose 5-phosphate isomerase B: rpiB (HUW51_07635), HUW51_22430.
(6) D-Ribose 5-phosphate + D-Xylulose 5-phosphate <=> Sedoheptulose 7-phosphate + D-Glyceraldehyde 3-phosphate. Sedoheptulose 7-phosphate + D-Glyceraldehyde 3-phosphate <=> D-Ribose 5-phosphate + D-Xylulose 5-phosphate (R01641, EC 2.2.1.1). Catalysed by transketolase: HUW51_13020, HUW51_13030, tkt (HUW51_22435).
(7) Sedoheptulose 7-phosphate + D-Glyceraldehyde 3-phosphate <=> D-Erythrose 4-phosphate + D-Fructose 6-phosphate (R08575, EC 2.2.1.2). Catalysed by transaldolase: fsa (HUW51_16170), tal (HUW51_22425).
(8) D-Erythrose 4-phosphate + D-Xylulose 5-phosphate <=> D-Fructose 6-phosphate + D-Glyceraldehyde 3-phosphate. D-Fructose 6-phosphate + D-Glyceraldehyde 3-phosphate <=> D-Erythrose 4-phosphate + D-Xylulose 5-phosphate (R01067, EC 2.2.1.1). Catalysed by transketolase: HUW51_13020, HUW51_13030, tkt.
(9) D-Fructose 6-phosphate <=> alpha-D-Glucose 6-phosphate. alpha-D-Glucose 6-phosphate <=> D-Fructose 6-phosphate (R13199, EC 5.3.1.9). Catalysed by glucose-6-phosphate isomerase: pgi (HUW51_06690).
(10) alpha-D-Glucose 6-phosphate <=> beta-D-Glucose 6-phosphate (R02739, EC 5.3.1.9). Catalysed by glucose-6-phosphate isomerase: pgi.

Valine/isoleucine biosynthesis, pyruvate => valine / 2-oxobutanoate => isoleucine (module M00019, complete in this genome)
(1) Pyruvate <=> (S)-2-Acetolactate. (S)-2-Acetolactate + CO2 <=> 2 Pyruvate (R00226, EC 2.2.1.6). Catalysed by acetolactate synthase I/II/III large subunit: ilvB (HUW51_01190), ilvB (HUW51_07085); acetolactate synthase I/III small subunit: ilvN (HUW51_07080).
(2) (S)-2-Acetolactate <=> 3-Hydroxy-3-methyl-2-oxobutanoic acid (R05071, EC 1.1.1.86). Catalysed by ketol-acid reductoisomerase: ilvC (HUW51_07075).
(3) 3-Hydroxy-3-methyl-2-oxobutanoic acid => (R)-2,3-Dihydroxy-3-methylbutanoate. (R)-2,3-Dihydroxy-3-methylbutanoate + NADP+ <=> 3-Hydroxy-3-methyl-2-oxobutanoic acid + NADPH + H+ (R04440, EC 1.1.1.86). Catalysed by ketol-acid reductoisomerase: ilvC.
  Alternative to steps 2-3: (S)-2-Acetolactate => (R)-2,3-Dihydroxy-3-methylbutanoate. (R)-2,3-Dihydroxy-3-methylbutanoate + NADP+ <=> (S)-2-Acetolactate + NADPH + H+ (R04439, EC 1.1.1.86). Catalysed by ketol-acid reductoisomerase: ilvC.
(4) (R)-2,3-Dihydroxy-3-methylbutanoate <=> 3-Methyl-2-oxobutanoic acid. (R)-2,3-Dihydroxy-3-methylbutanoate <=> 3-Methyl-2-oxobutanoic acid + H2O (R04441, EC 4.2.1.9). Catalysed by dihydroxy-acid dehydratase: ilvD (HUW51_07095).
(5) 3-Methyl-2-oxobutanoic acid <=> L-Valine. L-Valine + 2-Oxoglutarate <=> 3-Methyl-2-oxobutanoic acid + L-Glutamate (R01214, EC 2.6.1.42). Catalysed by branched-chain amino acid aminotransferase: HUW51_07670, HUW51_13505, HUW51_20270.
(6) New starting compound: 2-Oxobutanoate <=> (S)-2-Aceto-2-hydroxybutanoate. Pyruvate + 2-Oxobutanoate <=> (S)-2-Aceto-2-hydroxybutanoate + CO2 (R08648, EC 2.2.1.6). Catalysed by acetolactate synthase I/II/III large subunit: ilvB; acetolactate synthase I/III small subunit: ilvN.
(7) (S)-2-Aceto-2-hydroxybutanoate <=> (R)-3-Hydroxy-3-methyl-2-oxopentanoate (R05069, EC 1.1.1.86). Catalysed by ketol-acid reductoisomerase: ilvC.
(8) (R)-3-Hydroxy-3-methyl-2-oxopentanoate => (R)-2,3-Dihydroxy-3-methylpentanoate. (R)-2,3-Dihydroxy-3-methylpentanoate + NADP+ <=> (R)-3-Hydroxy-3-methyl-2-oxopentanoate + NADPH + H+ (R05068, EC 1.1.1.86). Catalysed by ketol-acid reductoisomerase: ilvC.
(9) (R)-2,3-Dihydroxy-3-methylpentanoate <=> (S)-3-Methyl-2-oxopentanoic acid. (R)-2,3-Dihydroxy-3-methylpentanoate <=> (S)-3-Methyl-2-oxopentanoic acid + H2O (R05070, EC 4.2.1.9). Catalysed by dihydroxy-acid dehydratase: ilvD.
(10) (S)-3-Methyl-2-oxopentanoic acid <=> L-Isoleucine. L-Isoleucine + 2-Oxoglutarate <=> (S)-3-Methyl-2-oxopentanoic acid + L-Glutamate (R02199, EC 2.6.1.42). Catalysed by branched-chain amino acid aminotransferase: HUW51_07670, HUW51_13505, HUW51_20270.

De novo purine biosynthesis, PRPP + glutamine => IMP (module M00048, complete in this genome)
(1) 5-Phospho-alpha-D-ribose 1-diphosphate + L-Glutamine <=> 5-Phosphoribosylamine. 5-Phosphoribosylamine + Diphosphate + L-Glutamate <=> L-Glutamine + 5-Phospho-alpha-D-ribose 1-diphosphate + H2O (R01072, EC 2.4.2.14). Catalysed by amidophosphoribosyltransferase: HUW51_18625.
(2) 5-Phosphoribosylamine <=> 5'-Phosphoribosylglycinamide. ATP + 5-Phosphoribosylamine + Glycine <=> ADP + Orthophosphate + 5'-Phosphoribosylglycinamide (R04144, EC 6.3.4.13). Catalysed by phosphoribosylamine---glycine ligase: purD (HUW51_22145).
(3) 5'-Phosphoribosylglycinamide <=> 5'-Phosphoribosyl-N-formylglycinamide. 10-Formyltetrahydrofolate + 5'-Phosphoribosylglycinamide <=> Tetrahydrofolate + 5'-Phosphoribosyl-N-formylglycinamide (R04325, EC 2.1.2.2). Catalysed by phosphoribosylglycinamide formyltransferase 1: purN (HUW51_09370).
(4) 5'-Phosphoribosyl-N-formylglycinamide <=> 2-(Formamido)-N1-(5'-phosphoribosyl)acetamidine. ATP + 5'-Phosphoribosyl-N-formylglycinamide + L-Glutamine + H2O <=> ADP + Orthophosphate + 2-(Formamido)-N1-(5'-phosphoribosyl)acetamidine + L-Glutamate (R04463, EC 6.3.5.3). Catalysed by phosphoribosylformylglycinamidine synthase subunit PurS: purS (HUW51_02885); phosphoribosylformylglycinamidine synthase subunit PurQ / glutaminase: purQ (HUW51_02860); phosphoribosylformylglycinamidine synthase subunit PurL: purL (HUW51_14870).
(5) 2-(Formamido)-N1-(5'-phosphoribosyl)acetamidine <=> Aminoimidazole ribotide. ATP + 2-(Formamido)-N1-(5'-phosphoribosyl)acetamidine <=> ADP + Orthophosphate + Aminoimidazole ribotide (R04208, EC 6.3.3.1). Catalysed by phosphoribosylformylglycinamidine cyclo-ligase: HUW51_07610.
(6) Aminoimidazole ribotide <=> 5-Carboxyamino-1-(5-phospho-D-ribosyl)imidazole. ATP + Aminoimidazole ribotide + HCO3- <=> ADP + Orthophosphate + 5-Carboxyamino-1-(5-phospho-D-ribosyl)imidazole (R07404, EC 6.3.4.18). Catalysed by 5-(carboxyamino)imidazole ribonucleotide synthase: HUW51_23550.
(7) 5-Carboxyamino-1-(5-phospho-D-ribosyl)imidazole <=> 1-(5-Phospho-D-ribosyl)-5-amino-4-imidazolecarboxylate (R07405, EC 5.4.99.18). Catalysed by 5-(carboxyamino)imidazole ribonucleotide mutase: purE (HUW51_23545).
(8) 1-(5-Phospho-D-ribosyl)-5-amino-4-imidazolecarboxylate <=> 1-(5'-Phosphoribosyl)-5-amino-4-(N-succinocarboxamide)-imidazole. ATP + 1-(5-Phospho-D-ribosyl)-5-amino-4-imidazolecarboxylate + L-Aspartate <=> ADP + Orthophosphate + 1-(5'-Phosphoribosyl)-5-amino-4-(N-succinocarboxamide)-imidazole (R04591, EC 6.3.2.6). Catalysed by phosphoribosylaminoimidazole-succinocarboxamide synthase: HUW51_23995.
(9) 1-(5'-Phosphoribosyl)-5-amino-4-(N-succinocarboxamide)-imidazole <=> 1-(5'-Phosphoribosyl)-5-amino-4-imidazolecarboxamide. 1-(5'-Phosphoribosyl)-5-amino-4-(N-succinocarboxamide)-imidazole <=> Fumarate + 1-(5'-Phosphoribosyl)-5-amino-4-imidazolecarboxamide (R04559, EC 4.3.2.2). Catalysed by adenylosuccinate lyase: purB (HUW51_18435).
(10) 1-(5'-Phosphoribosyl)-5-amino-4-imidazolecarboxamide <=> 1-(5'-Phosphoribosyl)-5-formamido-4-imidazolecarboxamide. 10-Formyltetrahydrofolate + 1-(5'-Phosphoribosyl)-5-amino-4-imidazolecarboxamide <=> Tetrahydrofolate + 1-(5'-Phosphoribosyl)-5-formamido-4-imidazolecarboxamide (R04560, EC 2.1.2.3). Catalysed by phosphoribosylaminoimidazolecarboxamide formyltransferase / IMP cyclohydrolase: purH (HUW51_09375).
(11) 1-(5'-Phosphoribosyl)-5-formamido-4-imidazolecarboxamide <=> IMP. IMP + H2O <=> 1-(5'-Phosphoribosyl)-5-formamido-4-imidazolecarboxamide (R01127, EC 3.5.4.10). Catalysed by phosphoribosylaminoimidazolecarboxamide formyltransferase / IMP cyclohydrolase: purH.

Glycolysis (Embden-Meyerhof pathway), glucose => pyruvate (module M00001, complete in this genome)
(1) alpha-D-Glucose <=> alpha-D-Glucose 6-phosphate. ATP + alpha-D-Glucose <=> ADP + alpha-D-Glucose 6-phosphate (R01786, EC 2.7.1.2). Catalysed by glucokinase: HUW51_17940. Alternatively: Polyphosphate + alpha-D-Glucose <=> Polyphosphate + alpha-D-Glucose 6-phosphate (R02189, EC 2.7.1.63). Catalysed by polyphosphate glucokinase: HUW51_17305.
(2) alpha-D-Glucose 6-phosphate <=> D-Fructose 6-phosphate. Reaction R13199 (pgi), as in step 9 of module M00004.
(3) D-Fructose 6-phosphate <=> D-Fructose 1,6-bisphosphate. ATP + D-Fructose 6-phosphate <=> ADP + D-Fructose 1,6-bisphosphate (R00756, EC 2.7.1.11). Catalysed by 6-phosphofructokinase 1: pfkA (HUW51_12985); 6-phosphofructokinase 2: HUW51_22840.
(4) D-Fructose 1,6-bisphosphate <=> Glycerone phosphate + D-Glyceraldehyde 3-phosphate (R01068, EC 4.1.2.13). Catalysed by fructose-bisphosphate aldolase, class II: fbaA (HUW51_03470).
(5) Glycerone phosphate <=> D-Glyceraldehyde 3-phosphate. D-Glyceraldehyde 3-phosphate <=> Glycerone phosphate (R01015, EC 5.3.1.1). Catalysed by triosephosphate isomerase (TIM): HUW51_04505.
(6) D-Glyceraldehyde 3-phosphate <=> 3-Phospho-D-glyceroyl phosphate. D-Glyceraldehyde 3-phosphate + Orthophosphate + NAD+ <=> 3-Phospho-D-glyceroyl phosphate + NADH + H+ (R01061, EC 1.2.1.12). Catalysed by glyceraldehyde 3-phosphate dehydrogenase (phosphorylating): gap (HUW51_01285).
(7) 3-Phospho-D-glyceroyl phosphate <=> 3-Phospho-D-glycerate. ATP + 3-Phospho-D-glycerate <=> ADP + 3-Phospho-D-glyceroyl phosphate (R01512, EC 2.7.2.3). Catalysed by phosphoglycerate kinase: HUW51_23300.
(8) 3-Phospho-D-glycerate <=> 2-Phospho-D-glycerate. 2-Phospho-D-glycerate <=> 3-Phospho-D-glycerate (R01518, EC 5.4.2.11, 5.4.2.12). Catalysed by 2,3-bisphosphoglycerate-dependent phosphoglycerate mutase: HUW51_02180; 2,3-bisphosphoglycerate-independent phosphoglycerate mutase: HUW51_08550.
(9) 2-Phospho-D-glycerate <=> Phosphoenolpyruvate. 2-Phospho-D-glycerate <=> Phosphoenolpyruvate + H2O (R00658, EC 4.2.1.11). Catalysed by enolase 1/2/3: eno (HUW51_00115), eno (HUW51_03180).
(10) Phosphoenolpyruvate <=> Pyruvate. ATP + Pyruvate <=> ADP + Phosphoenolpyruvate (R00200, EC 2.7.1.40). Catalysed by pyruvate kinase: pyk (HUW51_23685).

Heme biosynthesis, plants and bacteria, glutamate => heme (module M00121, complete in this genome)
(1) L-Glutamate <=> L-Glutamyl-tRNA(Glu). tRNA(Glu) + L-Glutamate + ATP <=> L-Glutamyl-tRNA(Glu) + Diphosphate + AMP (R05578, EC 6.1.1.17). Catalysed by glutamyl-tRNA synthetase: HUW51_07475.
(2) L-Glutamyl-tRNA(Glu) <=> (S)-4-Amino-5-oxopentanoate. L-Glutamyl-tRNA(Glu) + NADPH + H+ <=> (S)-4-Amino-5-oxopentanoate + tRNA(Glu) + NADP+ (R04109, EC 1.2.1.70). Catalysed by glutamyl-tRNA reductase: HUW51_04185, HUW51_13185.
(3) (S)-4-Amino-5-oxopentanoate <=> 5-Aminolevulinate. 5-Aminolevulinate <=> (S)-4-Amino-5-oxopentanoate (R02272, EC 5.4.3.8). Catalysed by glutamate-1-semialdehyde 2,1-aminomutase: hemL (HUW51_16140).
(4) 5-Aminolevulinate <=> Porphobilinogen. 2 5-Aminolevulinate <=> Porphobilinogen + 2 H2O (R00036, EC 4.2.1.24). Catalysed by porphobilinogen synthase: hemB (HUW51_04735).
(5) Porphobilinogen <=> Hydroxymethylbilane. 4 Porphobilinogen + H2O <=> Hydroxymethylbilane + 4 Ammonia (R00084, EC 2.5.1.61). Catalysed by hydroxymethylbilane synthase: hemC (HUW51_12240).
(6) Hydroxymethylbilane <=> Uroporphyrinogen III. Hydroxymethylbilane <=> Uroporphyrinogen III + H2O (R03165, EC 4.2.1.75). Catalysed by uroporphyrinogen-III synthase: HUW51_06665.
(7) Uroporphyrinogen III <=> Coproporphyrinogen III. Uroporphyrinogen III <=> Coproporphyrinogen III + 4 CO2 (R03197, EC 4.1.1.37). Catalysed by uroporphyrinogen decarboxylase: hemE (HUW51_23560).
(8) Coproporphyrinogen III <=> Protoporphyrinogen IX. Coproporphyrinogen III + Oxygen <=> Protoporphyrinogen IX + 2 CO2 + 2 H2O (R03220, EC 1.3.3.3). Catalysed by coproporphyrinogen III oxidase: hemF (HUW51_21590). Alternatively: Coproporphyrinogen III + 2 S-Adenosyl-L-methionine <=> Protoporphyrinogen IX + 2 CO2 + 2 L-Methionine + 2 5'-Deoxyadenosine (R06895, EC 1.3.98.3). Catalysed by oxygen-independent coproporphyrinogen III oxidase: hemN (HUW51_13290).
(9) Protoporphyrinogen IX <=> Protoporphyrin. Protoporphyrinogen IX + 3 Acceptor <=> Protoporphyrin + 3 Reduced acceptor (R12605, EC 1.3.99.-). Catalysed by protoporphyrinogen IX oxidase: HUW51_22175.
(10) Protoporphyrin <=> Heme. Protoporphyrin + Fe2+ <=> Heme + 2 H+ (R00310, EC 4.98.1.1). Catalysed by protoporphyrin/coproporphyrin ferrochelatase: hemH (HUW51_11290).

Histidine biosynthesis, PRPP => histidine (module M00026, complete in this genome)
(1) 5-Phospho-alpha-D-ribose 1-diphosphate <=> 1-(5-Phospho-D-ribosyl)-ATP. 1-(5-Phospho-D-ribosyl)-ATP + Diphosphate <=> ATP + 5-Phospho-alpha-D-ribose 1-diphosphate (R01071, EC 2.4.2.17). Catalysed by ATP phosphoribosyltransferase: HUW51_20995.
(2) 1-(5-Phospho-D-ribosyl)-ATP <=> Phosphoribosyl-AMP. 1-(5-Phospho-D-ribosyl)-ATP + H2O <=> Phosphoribosyl-AMP + Diphosphate (R04035, EC 3.6.1.31). Catalysed by phosphoribosyl-AMP cyclohydrolase / phosphoribosyl-ATP pyrophosphohydrolase: HUW51_21030.
(3) Phosphoribosyl-AMP <=> 5-(5-Phospho-D-ribosylaminoformimino)-1-(5-phosphoribosyl)-imidazole-4-carboxamide. Phosphoribosyl-AMP + H2O <=> 5-(5-Phospho-D-ribosylaminoformimino)-1-(5-phosphoribosyl)-imidazole-4-carboxamide (R04037, EC 3.5.4.19). Catalysed by phosphoribosyl-AMP cyclohydrolase / phosphoribosyl-ATP pyrophosphohydrolase: HUW51_21030.
(4) 5-(5-Phospho-D-ribosylaminoformimino)-1-(5-phosphoribosyl)-imidazole-4-carboxamide <=> N-(5'-Phospho-D-1'-ribulosylformimino)-5-amino-1-(5''-phospho-D-ribosyl)-4-imidazolecarboxamide (R04640, EC 5.3.1.16). Catalysed by phosphoribosylformimino-5-aminoimidazole carboxamide ribotide isomerase: hisA (HUW51_21020).
(5) N-(5'-Phospho-D-1'-ribulosylformimino)-5-amino-1-(5''-phospho-D-ribosyl)-4-imidazolecarboxamide <=> D-erythro-1-(Imidazol-4-yl)glycerol 3-phosphate. N-(5'-Phospho-D-1'-ribulosylformimino)-5-amino-1-(5''-phospho-D-ribosyl)-4-imidazolecarboxamide + L-Glutamine <=> D-erythro-1-(Imidazol-4-yl)glycerol 3-phosphate + 1-(5'-Phosphoribosyl)-5-amino-4-imidazolecarboxamide + L-Glutamate (R04558, EC 4.3.2.10). Catalysed by imidazole glycerol-phosphate synthase subunit HisF: hisF (HUW51_21025); imidazole glycerol-phosphate synthase subunit HisH: hisH (HUW51_21015).
(6) D-erythro-1-(Imidazol-4-yl)glycerol 3-phosphate <=> 3-(Imidazol-4-yl)-2-oxopropyl phosphate. D-erythro-1-(Imidazol-4-yl)glycerol 3-phosphate <=> 3-(Imidazol-4-yl)-2-oxopropyl phosphate + H2O (R03457, EC 4.2.1.19). Catalysed by imidazoleglycerol-phosphate dehydratase / histidinol-phosphatase: hisB (HUW51_21010).
(7) 3-(Imidazol-4-yl)-2-oxopropyl phosphate <=> L-Histidinol phosphate. L-Histidinol phosphate + 2-Oxoglutarate <=> 3-(Imidazol-4-yl)-2-oxopropyl phosphate + L-Glutamate (R03243, EC 2.6.1.9). Catalysed by histidinol-phosphate aminotransferase: HUW51_09215, hisC (HUW51_21005).
(8) L-Histidinol phosphate <=> L-Histidinol. L-Histidinol phosphate + H2O <=> L-Histidinol + Orthophosphate (R03013, EC 3.1.3.15). Catalysed by imidazoleglycerol-phosphate dehydratase / histidinol-phosphatase: hisB.
(9) L-Histidinol <=> L-Histidinal. L-Histidinol + NAD+ <=> L-Histidinal + NADH + H+ (R03012, EC 1.1.1.23). Catalysed by histidinol dehydrogenase: hisD (HUW51_21000).
(10) L-Histidinal <=> L-Histidine. L-Histidinal + H2O + NAD+ <=> L-Histidine + NADH + H+ (R01163, EC 1.1.1.23). Catalysed by histidinol dehydrogenase: hisD.

Lysine biosynthesis, DAP aminotransferase pathway, aspartate => lysine (module M00527, complete in this genome)
(1) L-Aspartate <=> 4-Phospho-L-aspartate. ATP + L-Aspartate <=> ADP + 4-Phospho-L-aspartate (R00480, EC 2.7.2.4). Catalysed by aspartate kinase: HUW51_08325, HUW51_20095, HUW51_23970; bifunctional aspartokinase / homoserine dehydrogenase 1: thrA (HUW51_07100).
(2) 4-Phospho-L-aspartate <=> L-Aspartate 4-semialdehyde. L-Aspartate 4-semialdehyde + Orthophosphate + NADP+ <=> 4-Phospho-L-aspartate + NADPH + H+ (R02291, EC 1.2.1.11). Catalysed by aspartate-semialdehyde dehydrogenase: HUW51_02735.
(3) L-Aspartate 4-semialdehyde <=> (2S,4S)-4-Hydroxy-2,3,4,5-tetrahydrodipicolinate. L-Aspartate 4-semialdehyde + Pyruvate <=> (2S,4S)-4-Hydroxy-2,3,4,5-tetrahydrodipicolinate + H2O (R10147, EC 4.3.3.7). Catalysed by 4-hydroxy-tetrahydrodipicolinate synthase: HUW51_09865.
(4) (2S,4S)-4-Hydroxy-2,3,4,5-tetrahydrodipicolinate <=> 2,3,4,5-Tetrahydrodipicolinate. 2,3,4,5-Tetrahydrodipicolinate + NAD+ + H2O <=> (2S,4S)-4-Hydroxy-2,3,4,5-tetrahydrodipicolinate + NADH + H+ (R04198, EC 1.17.1.8). Catalysed by 4-hydroxy-tetrahydrodipicolinate reductase: dapB (HUW51_21505). Alternatively: 2,3,4,5-Tetrahydrodipicolinate + NADP+ + H2O <=> (2S,4S)-4-Hydroxy-2,3,4,5-tetrahydrodipicolinate + NADPH + H+ (R04199, EC 1.17.1.8). Catalysed by 4-hydroxy-tetrahydrodipicolinate reductase: dapB.
